AGORA2 Escherichia coli O157 H7 str EC4045: Cell wall biosynthesis
Organism: Escherichia coli O157 H7 str EC4045
36 reactions and 22 genes.

reaction | equation | compartment | EC | gene rule | PMID
Ethanolamine ammonia-lyase | Ethanolamine => Acetaldehyde + Ammonium | cytosol | 4.3.1.7 | ECH7EC4045_RS22710 or ECH7EC4045_RS22715 | -
glucosamine-1-phosphate N-acetyltransferase | Acetyl-CoA + D-Glucosamine 1-phosphate => N-Acetyl-D-glucosamine 1-phosphate + Coenzyme A + proton | cytosol | 2.3.1.157 | 444448.5.1970_5_4.peg | -
glutamine synthetase (uaaAgld) | ATP + Ammonium + Undecaprenyl-diphospho-N-acetylmuramoyl-(N-acetylglucosamine)-L-alanyl-D-glutamyl-L-lysyl-D-alanyl-D-alanine => ADP + proton + hydrogenphosphate + Undecaprenyl-diphospho-N-acetylmuramoyl-(N-acetylglucosamine)-L-alanyl-D-glutaminyl-L-lysyl-D-alanyl-D-alanine | cytosol | 6.3.1.2 | ECH7EC4045_RS15645 | -
3-hydroxybutyryl-CoA dehydrogenase | 3-hydroxyadipyl-CoA + Nicotinamide adenine dinucleotide => 2 proton + Nicotinamide adenine dinucleotide - reduced + 3-Oxoadipyl-CoA | cytosol | 1.1.1.157 | - | -
Hexadecanoyl(palmitoyl)-glycerol-3-phosphate O-acyltransferase | Glycerol 3-phosphate + fa6coa,Iso-C16:0 CoA Isohexadecanoyl-CoA <=> 1-hexadecanoyl-sn-glycerol 3-phosphate + Coenzyme A | cytosol | - | ECH7EC4045_RS14725 or (ECH7EC4045_RS06860 and ECH7EC4045_RS19780) | -
phosphoglucosamine mutase | D-Glucosamine 1-phosphate <=> D-Glucosamine 6-phosphate | cytosol | 5.4.2.10 | 444448.5.1322_3.peg | -
Stearoyl-glycerol-3-phosphate O-acyltransferase | Glycerol 3-phosphate + Stearoyl-CoA (n-C18:0CoA) => 1-octadecanoyl-sn-glycerol 3-phosphate + Coenzyme A | cytosol | - | ECH7EC4045_RS14725 or (ECH7EC4045_RS19780 and ECH7EC4045_RS06860) | -
Tetradecanoyl-CoA(myristoyl)-glycerol-3-phosphate O-acyltransferase | Glycerol 3-phosphate + Tetradecanoyl-CoA (n-C14:0CoA) <=> 1-tetradecanoyl-sn-glycerol 3-phosphate + Coenzyme A | cytosol | - | ECH7EC4045_RS14725 or (ECH7EC4045_RS19780 and ECH7EC4045_RS06860) | -
dTDP-4-amino-4,6-dideoxy-D-glucose transaminase | dTDP-4-dehydro-6-deoxy-alpha-D-glucose(2-) + L-glutamate => 2-Oxoglutarate + dTDP-4-amino-4,6-dideoxy-D-galactose | cytosol | 2.6.1.59 | ECH7EC4045_RS16045 | -
dTDP-4-amino-4,6-dideoxy-D-glucose acetyltransferase | Acetyl-CoA + dTDP-4-amino-4,6-dideoxy-D-galactose => Coenzyme A + dTDP-4-acetamido-4,6-dideoxy-D-galactose + proton | cytosol | 2.3.1.210 | ECH7EC4045_RS16050 | -
DTDP-4-Dehydrorhamnose 3, 5-Epimerase | dTDP-4-dehydro-6-deoxy-alpha-D-glucose(2-) => dTDP-4-dehydro-6-deoxy-L-mannose(2-) | cytosol | 5.1.3.13 | - | -
myristoyl-lipoteichoic acid synthesis (n=24), linked, N-acetylglucosamine substituted | Myristoyllipoteichoic acid (n=24), linked, unsubstituted + 24 UDP-N-acetyl-alpha-D-glucosamine(2-) <=> 24 proton + Myristoyllipoteichoic acid (n=24), linked, N-acetyl-D-glucosamine + 24 UDP | cytosol | 2.7.8.- | ECH7EC4045_RS16080 | -
palmitoyl-lipoteichoic acid synthesis (n=24), linked, N-acetylglucosamine substituted | Palmitoyllipoteichoic acid (n=24), linked, unsubstituted + 24 UDP-N-acetyl-alpha-D-glucosamine(2-) <=> 24 proton + Palmitoyllipoteichoic acid (n=24), linked, N-acetyl-D-glucosamine + 24 UDP | cytosol | 2.7.8.- | ECH7EC4045_RS16080 | -
stearoyl-lipoteichoic acid synthesis (n=24), linked, N-acetylglucosamine substituted | Stearoyllipoteichoic acid (n=24), linked, unsubstituted + 24 UDP-N-acetyl-alpha-D-glucosamine(2-) <=> 24 proton + Stearoyllipoteichoic acid (n=24), linked, N-acetyl-D-glucosamine + 24 UDP | cytosol | 2.7.8.- | ECH7EC4045_RS16080 | -
anteisopentadecanoyl-lipoteichoic acid synthesis (n=24), linked, N-acetylglucosamine substituted | Anteisopentadecanoyllipoteichoic acid (n=24), linked, unsubstituted + 24 UDP-N-acetyl-alpha-D-glucosamine(2-) <=> Anteisopentadecanoyllipoteichoic acid (n=24), linked, N-acetyl-D-glucosamine + 24 proton + 24 UDP | cytosol | 2.7.8.- | ECH7EC4045_RS16080 | -
anteisoheptadecanoyl-lipoteichoic acid synthesis (n=24), linked, N-acetylglucosamine substituted | Anteisoheptadecanoyllipoteichoic acid (n=24), linked, unsubstituted + 24 UDP-N-acetyl-alpha-D-glucosamine(2-) <=> Anteisoheptadecanoyllipoteichoic acid (n=24), linked, N-acetyl-D-glucosamine + 24 proton + 24 UDP | cytosol | 2.7.8.- | ECH7EC4045_RS16080 | -
isotetradecanoyl-lipoteichoic acid synthesis (n=24), linked, N-acetylglucosamine substituted | Isotetradecanoyllipoteichoic acid (n=24), linked, unsubstituted + 24 UDP-N-acetyl-alpha-D-glucosamine(2-) <=> 24 proton + Isotetradecanoyllipoteichoic acid (n=24), linked, N-acetyl-D-glucosamine + 24 UDP | cytosol | 2.7.8.- | ECH7EC4045_RS16080 | -
isopentadecanoyl-lipoteichoic acid synthesis (n=24), linked, N-acetylglucosamine substituted | Isopentadecanoyllipoteichoic acid (n=24), linked, unsubstituted + 24 UDP-N-acetyl-alpha-D-glucosamine(2-) <=> 24 proton + Isopentadecanoyllipoteichoic acid (n=24), linked, N-acetyl-D-glucosamine + 24 UDP | cytosol | 2.7.8.- | ECH7EC4045_RS16080 | -
isohexadecanoyl-lipoteichoic acid synthesis (n=24), linked, N-acetylglucosamine substituted | Isohexadecanoyllipoteichoic acid (n=24), linked, unsubstituted + 24 UDP-N-acetyl-alpha-D-glucosamine(2-) <=> 24 proton + Isohexadecanoyllipoteichoic acid (n=24), linked, N-acetyl-D-glucosamine + 24 UDP | cytosol | 2.7.8.- | ECH7EC4045_RS16080 | -
isoheptadecanoyl-lipoteichoic acid synthesis (n=24), linked, N-acetylglucosamine substituted | Isoheptadecanoyllipoteichoic acid (n=24), linked, unsubstituted + 24 UDP-N-acetyl-alpha-D-glucosamine(2-) <=> 24 proton + Isoheptadecanoyllipoteichoic acid (n=24), linked, N-acetyl-D-glucosamine + 24 UDP | cytosol | 2.7.8.- | ECH7EC4045_RS16080 | -
UDP-N-acetylenolpyruvoylglucosamine reductase | proton + Nicotinamide adenine dinucleotide phosphate - reduced + UDP-N-acetyl-3-O-(1-carboxyvinyl)-D-glucosamine => Nicotinamide adenine dinucleotide phosphate + UDP-N-acetylmuramate | cytosol | 1.1.1.158 | ECH7EC4045_RS15100 | -
UDP-N-acetylmuramoyl-L-alanine synthetase | L-alanine + ATP + UDP-N-acetylmuramate => ADP + proton + hydrogenphosphate + UDP-N-acetylmuramoyl-L-alanine | cytosol | 6.3.2.8 | ECH7EC4045_RS12635 | -
UDP-N-acetylmuramoyl-L-alanyl-D-glutamate synthetase | ATP + D-Glutamate + UDP-N-acetylmuramoyl-L-alanine => ADP + proton + hydrogenphosphate + UDP-N-acetylmuramoyl-L-alanyl-D-glutamate | cytosol | 6.3.2.9 | ECH7EC4045_RS12650 | -
UDP-N-acetylmuramoyl-L-alanyl-D-glutamyl-meso-2,6-diaminopimelate synthetase | meso-2,6-Diaminoheptanedioate + ATP + UDP-N-acetylmuramoyl-L-alanyl-D-glutamate => ADP + proton + hydrogenphosphate + UDP-N-acetylmuramoyl-L-alanyl-D-gamma-glutamyl-meso-2,6-diaminopimelate | cytosol | 6.3.2.13 | ECH7EC4045_RS12665 | -
UDP-N-acetylmuramoyl-L-alanyl-D-glutamyl-meso-2,6-diaminopimeloyl-D-alanyl-D-alanine synthetase | D-Alanyl-D-alanine + ATP + UDP-N-acetylmuramoyl-L-alanyl-D-gamma-glutamyl-meso-2,6-diaminopimelate => ADP + proton + hydrogenphosphate + UDP-N-acetylmuramoyl-L-alanyl-D-glutamyl-meso-2,6-diaminopimeloyl-D-alanyl-D-alanine | cytosol | 6.3.2.15 | - | -
phospho-N-acetylmuramoyl-pentapeptide-transferase (meso-2,6-diaminopimelate) | Undecaprenyl phosphate + UDP-N-acetylmuramoyl-L-alanyl-D-glutamyl-meso-2,6-diaminopimeloyl-D-alanyl-D-alanine => Undecaprenyl-diphospho-N-acetylmuramoyl-L-alanyl-D-glutamyl-meso-2,6-diaminopimeloyl-D-alanyl-D-alanine + UMP | cytosol | 2.7.8.13 | ECH7EC4045_RS12655 | -
UDP-N-acetylglucosamine-N-acetylmuramyl-(pentapeptide)pyrophosphoryl-undecaprenol N-acetylglucosamine transferase | UDP-N-acetyl-alpha-D-glucosamine(2-) + Undecaprenyl-diphospho-N-acetylmuramoyl-L-alanyl-D-glutamyl-meso-2,6-diaminopimeloyl-D-alanyl-D-alanine => proton + Undecaprenyl-diphospho-N-acetylmuramoyl-(N-acetylglucosamine)-L-ala-D-glu-meso-2,6-diaminopimeloyl-D-ala-D-ala + UDP | cytosol | 2.4.1.227 | ECH7EC4045_RS12640 | -
glutamine synthetase (uaagmda) | ATP + Ammonium + Undecaprenyl-diphospho-N-acetylmuramoyl-(N-acetylglucosamine)-L-ala-D-glu-meso-2,6-diaminopimeloyl-D-ala-D-ala => ADP + proton + hydrogenphosphate + Undecaprenyl-diphospho-N-acetylmuramoyl-(N-acetylglucosamine)-L-alanyl-D-glutaminyl-meso-2,6-diaminopimeloyl-D-alanyl-D-alanine | cytosol | 6.3.1.2 | ECH7EC4045_RS15645 | -
Peptidoglycan subunit synthesis | Peptidoglycan polymer (n-1 subunits) + proton + Undecaprenyl-diphospho-N-acetylmuramoyl-(N-acetylglucosamine)-L-ala-D-glu-meso-2,6-diaminopimeloyl-D-ala-D-ala => Peptidoglycan polymer (n subunits) + Carbon dioxide + Undecaprenyl diphosphate | cytosol | - | ECH7EC4045_RS12360 or ECH7EC4045_RS18310 | -
undecaprenyl-diphosphatase | Water + Undecaprenyl diphosphate => proton + hydrogenphosphate + Undecaprenyl phosphate | cytosol | 3.6.1.27 | ECH7EC4045_RS19790 | -
UDP-N-acetylglucosamine:undecaprenylphosphate N-acetylglucosamine -1-phosphate transferase | UDP-N-acetyl-alpha-D-glucosamine(2-) + Undecaprenyl phosphate => UMP + Undecaprenyl diphospho N-acetyl-glucosamine | cytosol | 2.7.8.33 | ECH7EC4045_RS16080 | -
phospho-N-acetylmuramoyl-pentapeptide-transferase (gamma-glutamate) | UDP-N-acetylmuramoyl-L-alanyl-gamma-D-glutamyl-L-lysyl-D-alanyl-D-alanine + Undecaprenyl phosphate => Undecaprenyl-diphospho-N-acetylmuramoyl-L-alanyl-gamma-D-glutamyl-L-lysyl-D-alanyl-D-alanine + UMP | cytosol | 2.7.8.13 | ECH7EC4045_RS12655 | -
UDP-N-acetylglucosamine-N-acetylmuramyl-(pentapeptide)pyrophosphoryl-undecaprenol N-acetylglucosamine transferase | Undecaprenyl-diphospho-N-acetylmuramoyl-L-alanyl-gamma-D-glutamyl-L-lysyl-D-alanyl-D-alanine + UDP-N-acetyl-alpha-D-glucosamine(2-) => proton + Undecaprenyl-diphospho-N-acetylmuramoyl-(N-acetylglucosamine)-L-alanyl-gamma-D-glutamyl-L-lysyl-D-alanyl-D-alanine + UDP | cytosol | 2.4.1.227 | ECH7EC4045_RS12640 | -
glutamine synthetase (uaaGgla) | ATP + Ammonium + Undecaprenyl-diphospho-N-acetylmuramoyl-(N-acetylglucosamine)-L-alanyl-gamma-D-glutamyl-L-lysyl-D-alanyl-D-alanine => ADP + proton + hydrogenphosphate + Undecaprenyl-diphospho-N-acetylmuramoyl-(N-acetylglucosamine)-L-alanyl-D-isoglutaminyl-L-lysyl-D-alanyl-D-alanine | cytosol | 6.3.1.2 | ECH7EC4045_RS15645 | -
Undecaprenyl diphosphate synthase | Farnesyl diphosphate + 8 Isopentenyl diphosphate => 8 Diphosphate + Undecaprenyl diphosphate | cytosol | 2.5.1.31 | ECH7EC4045_RS12245 | -
URFGTT | 2-Octaprenyl-6-methoxy-1,4-benzoquinone + S-Adenosyl-L-methionine => 2-Octaprenyl-3-methyl-6-methoxy-1,4-benzoquinone + S-Adenosyl-L-homocysteine + proton | cytosol | 2.1.1.- | 444448.5.2065_13.peg | -

Genes: ECH7EC4045_RS16080, ECH7EC4045_RS22710, ECH7EC4045_RS22715, 444448.5.1970_5_4.peg, ECH7EC4045_RS15645, ECH7EC4045_RS14725, ECH7EC4045_RS06860, ECH7EC4045_RS19780, ECH7EC4045_RS12655, ECH7EC4045_RS12360, ECH7EC4045_RS18310, 444448.5.1322_3.peg, ECH7EC4045_RS16050, ECH7EC4045_RS16045, ECH7EC4045_RS12665, ECH7EC4045_RS12640, ECH7EC4045_RS12650, ECH7EC4045_RS12635, ECH7EC4045_RS15100, ECH7EC4045_RS19790, ECH7EC4045_RS12245, 444448.5.2065_13.peg